Sulfur metabolism in Escherichia coli 90 0039
Subsystem of AGORA2 Escherichia coli 90 0039, a genome-scale metabolic model of Escherichia coli 90 0039, version 2.01. It holds 11 reactions and 20 genes.

reaction | equation | compartment | EC | gene rule | PMID
ACOASL: S-Alkyl-L-cysteine S-oxide alkyl-sulfenate-lyase | S-Alkyl-L-cysteine S-oxide ⇌ 2-aminoacrylic acid + Alkyl sulfenate | cytosol | - | WP_001302355.1 or BC82_RS08045 | -
H2O2OR: thiol-containing-reductant:hydroperoxide oxidoreductase | 2 Aryl thiol + Hydroperoxide ⇌ Water + alcohol + Oxidized thiol-containing reductant (R-S-S-R) | cytosol | - | WP_001068682.1 or WP_000152320.1 | -
MPTGPH: S-Methyl-3-phospho-1-thio-D-glycerate phosphohydrolase | Water + S-Methyl-3-phospho-1-thio-D-glycerate ⇌ proton + S-Methyl-1-thio-D-glycerate + hydrogenphosphate | cytosol | - | WP_000032691.1 or BC82_RS06380 | -
SACALDACT: Sulfoacetaldehyde acetyltransferase | hydrogenphosphate + Sulfoacetaldehyde → Acetyl phosphate + proton + Sulfite | cytosol | 2.3.3.15 | WP_001285914.1 or BC82_RS23405 | -
SULRi: sulfite reductase (NADPH2) | 5 proton + 3 Nicotinamide adenine dinucleotide phosphate - reduced + Sulfite → 3 Water + Hydrogen sulfide + 3 Nicotinamide adenine dinucleotide phosphate | cytosol | 1.8.1.2 | 1005401.3.3414_14.peg or 1005401.3.3415_15.peg | -
THSFST: Thiosulfate Sulfurtransferase | hydrogen cyanide + thiosulfate(2-) ⇌ proton + Sulfite + thiocyanate | cytosol | 2.8.1.1 | BC82_RS06175 | -
SADT2: Sulfate adenyltransferase | ATP + GTP + Water + sulfate → 5-adenylyl sulfate(2-) + GDP + hydrogenphosphate + Diphosphate | cytosol | 2.7.7.4 | (WP_000372111.1 or BC82_RS09360) and BC82_RS09365 | -
TAUDO: Taurine dioxygenase | 2-Oxoglutarate + O2 + Taurine → Aminoacetaldehyde + Carbon dioxide + proton + Sulfite + Succinate | cytosol | 1.14.11.17 | BC82_RS23230 | -
TFMO2: FMN-dependent monooxygenase taurine | Reduced FMN + O2 + Taurine → Aminoacetaldehyde + FMN + Water + proton + Sulfite | cytosol | - | BC82_RS20280 or WP_000055981.1 | -
PAAMOR: AMP,sulfite:thioredoxin-disulfide oxidoreductase(adenosine-5-phosphosulfate-forming) | Water + Phosphoadenosine phosphosulfate + Reduced thioredoxin → AMP + 2 proton + hydrogenphosphate + Sulfite + Oxidized thioredoxin | cytosol | 1.8.4.10 | unknown gene and BC82_RS09310 | -
TRDRr: Thioredoxin reductase (EC 1.8.1.9) | proton + Nicotinamide adenine dinucleotide phosphate - reduced + Oxidized thioredoxin ⇌ Nicotinamide adenine dinucleotide phosphate + Reduced thioredoxin | cytosol | 1.8.1.9 | WP_000537418.1 or BC82_RS20505 | -

Genes: WP_001302355.1, BC82_RS08045, WP_001068682.1, WP_000152320.1, WP_000032691.1, BC82_RS06380, BC82_RS09310, WP_001285914.1, BC82_RS23405, WP_000372111.1, BC82_RS09360, BC82_RS09365, 1005401.3.3414_14.peg, 1005401.3.3415_15.peg, BC82_RS23230, BC82_RS20280, WP_000055981.1, BC82_RS06175, WP_000537418.1, BC82_RS20505